Reactions with no subsystem in an organism or community that the file does not name (part 3 of 4)
Subsystem of Aniger_iMA871 (ssbio/E_dermatitidis_model), a genome-scale metabolic model of an organism or community that the file does not name. It holds 967 reactions.

458. phosphatidate_phosphatase (r892)
   Diacylglycerol-3-Phosphate + H2O => Diacylglycerol + Orthophosphate  (cytosol)

459. 1-acylglycerol-3-phosphate_acyltransferase (r893)
   0.024 Dodecanoyl-[acyl-carrier_protein] + 0.013 Tetradecanoyl-[acyl-carrier_protein] + 0.012 Tetradecenoyl-[acyl-carrier_protein] + 0.002 Pentadecanoyl-[acyl-carrier_protein] + 0.154 Hexadecanoyl-[acyl-carrier_protein] + 0.02 Hexadecenoyl-[acyl-carrier_protein] + 0.008 Hexadecadienoyl-[acyl-carrier_protein] + 0.002 Heptadecanoyl-[acyl-carrier_protein] + 0.026 Octadecanoyl-[acyl-carrier_protein] + 0.374 Octadecenoyl-[acyl-carrier_protein] + 0.327 Octadecadienoyl-[acyl-carrier_protein] + 0.032 Octadecatrienoyl-[acyl-carrier_protein] + 0.006 Eicosanoyl-[acyl-carrier_protein] + Diacylglycerol => Triacylglycerol + Acyl-carrier_protein  (cytosol)

460. Triacylglycerol_lipase (r894)
   Triacylglycerol + H2O => Diacylglycerol + 0.024 Dodecanoate + 0.013 Tetradecanoate + 0.012 Tetradecenoate + 0.002 Pentadecanoate + 0.154 Hexadecanoate + 0.02 Hexadecenoate + 0.008 Hexadecadienoate + 0.002 Heptadecanoate + 0.026 Octadecanoate + 0.374 Octadecenoate + 0.327 Octadecadienoate + 0.032 Octadecatrienoate + 0.006 Eicosanoate  (cytosol)

461. Triacylglycerol_lipase (r895)
   Diacylglycerol + H2O => Monoacylglycerol + 0.024 Dodecanoate + 0.013 Tetradecanoate + 0.012 Tetradecenoate + 0.002 Pentadecanoate + 0.154 Hexadecanoate + 0.02 Hexadecenoate + 0.008 Hexadecadienoate + 0.002 Heptadecanoate + 0.026 Octadecanoate + 0.374 Octadecenoate + 0.327 Octadecadienoate + 0.032 Octadecatrienoate + 0.006 Eicosanoate  (cytosol)

462. UDPgalactose:1,2-diacylglycerol_3-beta-D-galactosyltransferase (r896)
   Diacylglycerol + UDPgalactose <=> UDP + Monogalactosyl_diglyceride  (cytosol)

463. Galactolipid_galactosyltransferase (r897)
   Monogalactosyl_diglyceride + UDPgalactose <=> UDP + Digalactosyl_diglyceride  (cytosol)

464. Glycerol-3-phosphate_acyltransferase (r795)
   Glycerone phosphate (DHAP) + 0.022 Dodecanoyl-[acyl-carrier_protein] + 0.031 Tetradecanoyl-[acyl-carrier_protein] + 0.022 Tetradecenoyl-[acyl-carrier_protein] + 0.214 Hexadecanoyl-[acyl-carrier_protein] + 0.045 Hexadecenoyl-[acyl-carrier_protein] + 0.016 Hexadecadienoyl-[acyl-carrier_protein] + 0.045 Heptadecanoyl-[acyl-carrier_protein] + 0.08 Octadecanoyl-[acyl-carrier_protein] + 0.2 Octadecenoyl-[acyl-carrier_protein] + 0.183 Octadecadienoyl-[acyl-carrier_protein] + 0.081 Octadecatrienoyl-[acyl-carrier_protein] + 0.061 Eicosanoyl-[acyl-carrier_protein] => 1-acyl-sn-glycerone phosphate used for phosphatidylserine + Acyl-carrier_protein  (cytosol)

465. Acyldihydroxyacetonephosphate reductase/ acylglycerone-phosphate reductase (r796)
   1-acyl-sn-glycerone phosphate used for phosphatidylserine + NADPH => 1-acyl-sn-glycerol-3-phosphate used for phosphatidylserine + NADP+  (cytosol)

466. Glycerol-3-phosphate_acyltransferase (r801)
   Glycerone phosphate (DHAP) + 0.03 Dodecanoyl-[acyl-carrier_protein] + 0.015 Tetradecanoyl-[acyl-carrier_protein] + 0.011 Tetradecenoyl-[acyl-carrier_protein] + 0.001 Pentadecanoyl-[acyl-carrier_protein] + 0.24 Hexadecanoyl-[acyl-carrier_protein] + 0.046 Hexadecenoyl-[acyl-carrier_protein] + 0.039 Hexadecadienoyl-[acyl-carrier_protein] + 0.041 Heptadecanoyl-[acyl-carrier_protein] + 0.093 Octadecanoyl-[acyl-carrier_protein] + 0.135 Octadecenoyl-[acyl-carrier_protein] + 0.282 Octadecadienoyl-[acyl-carrier_protein] + 0.065 Octadecatrienoyl-[acyl-carrier_protein] + 0.002 Eicosanoyl-[acyl-carrier_protein] => 1-acyl-sn-glycerone phosphate used for phosphatidylethanolamine + Acyl-carrier_protein  (cytosol)

467. Acyldihydroxyacetonephosphate reductase/ acylglycerone-phosphate reductase (r802)
   1-acyl-sn-glycerone phosphate used for phosphatidylethanolamine + NADPH => 1-acyl-sn-glycerol-3-phosphate used for phosphatidylethanolamine + NADP+  (cytosol)

468. Glycerol-3-phosphate_acyltransferase (r808)
   Glycerone phosphate (DHAP) + 0.01 Dodecanoyl-[acyl-carrier_protein] + 0.044 Tetradecanoyl-[acyl-carrier_protein] + 0.077 Tetradecenoyl-[acyl-carrier_protein] + 0.224 Hexadecanoyl-[acyl-carrier_protein] + 0.039 Hexadecenoyl-[acyl-carrier_protein] + 0.018 Hexadecadienoyl-[acyl-carrier_protein] + 0.048 Heptadecanoyl-[acyl-carrier_protein] + 0.068 Octadecanoyl-[acyl-carrier_protein] + 0.131 Octadecenoyl-[acyl-carrier_protein] + 0.308 Octadecadienoyl-[acyl-carrier_protein] + 0.021 Octadecatrienoyl-[acyl-carrier_protein] + 0.012 Eicosanoyl-[acyl-carrier_protein] => 1-acyl-sn-glycerone phosphate used for phosphatidylcholine + Acyl-carrier_protein  (cytosol)

469. Acyldihydroxyacetonephosphate reductase/ acylglycerone-phosphate reductase (r809)
   1-acyl-sn-glycerone phosphate used for phosphatidylcholine + NADPH => 1-acyl-sn-glycerol-3-phosphate used for phosphatidylcholine + NADP+  (cytosol)

470. Ribose-phosphate_pyrophosphokinase (r316)
   D-Ribose_5-phosphate + ATP <=> 5-Phospho-alpha-D-ribose_1-diphosphate + AMP  (cytosol)

471. ATP_phosphoribosyltransferase (r317)
   5-Phospho-alpha-D-ribose_1-diphosphate + ATP => Pyrophosphate + N1-(5-Phospho-D-ribosyl)-ATP  (cytosol)

472. phosphoribosyl-ATP_diphosphatase (r318)
   N1-(5-Phospho-D-ribosyl)-ATP + H2O => Pyrophosphate + N1-(5-Phospho-D-ribosyl)-AMP  (cytosol)

473. phosphoribosyl-AMP_cyclohydrolase (r319)
   N1-(5-Phospho-D-ribosyl)-AMP + H2O => 5-(5-Phospho-D-ribosylaminoformimino)-1-(5-phosphoribosyl)-imidazole-4-carboxamide  (cytosol)

474. 1-(5-phosphoribosyl)-5-[(5-phosphoribosylamino)methylideneamino]imidazole-4-carboxamide_isomerase (r320)
   5-(5-Phospho-D-ribosylaminoformimino)-1-(5-phosphoribosyl)-imidazole-4-carboxamide => N-(5'-Phospho-D-1'-ribulosylformimino)-5-amino-1-(5''-phospho-D-ribosyl)-4-imidazolecarboxamide  (cytosol)

475. Orotate phosphoribosyltransferase 1 (r483)
   Orotate + 5-Phospho-alpha-D-ribose_1-diphosphate <=> Pyrophosphate + Orotidine_5'-phosphate  (cytosol)

476. Orotidine-5'-phosphate decarboxylase (pyrA) (r484)
   Orotidine_5'-phosphate => Carbon_dioxide + UMP  (cytosol)

477. Cytidylate_kinase (r485)
   ADP + UDP <=> ATP + UMP  (cytosol)

478. 5'-nucleotidase_ (r510)
   UMP + H2O => Orthophosphate + Uridine  (cytosol)

479. Uridine_kinase (r502)
   Uridine + GTP => UMP + GDP  (cytosol)

480. Uridine_kinase (r503)
   Uridine + ATP => ADP + UMP  (cytosol)

481. Uridine_hydrolase (r511)
   Uridine + H2O => Uracil + D-Ribose  (cytosol)

482. D-Ribose_reductase (r158)
   D-Ribose + NADPH <=> Ribitol + NADP+  (cytosol)

483. Ribitol_dehydrogenase (r159)
   Ribitol + NAD+ => D-Ribulose + NADH  (cytosol)

484. Ribulokinase (r161)
   ATP + D-Ribulose => ADP + D-Ribulose_5-phosphate  (cytosol)

485. ribulose_reductase (r162)
   D-Ribulose + NADPH => D-Arabitol + NADP+  (cytosol)

486. Aldehyde_reductase (r151)
   D-Arabinose + NADPH <=> D-Arabitol + NADP+  (cytosol)

487. D-arabitol_dehydrogenase (r152)
   D-Arabitol + NAD+ => D-Xylulose + NADH  (cytosol)

488. Xylulose_kinase (r154)
   ATP + D-Xylulose => ADP + D-Xylulose_5-phosphate  (cytosol)

489. D-arabitol_dehydrogenase (r153)
   D-Arabitol + NADP+ => D-Xylulose + NADPH  (cytosol)

490. Ribitol_dehydrogenase (r160)
   Ribitol + NADP+ => D-Ribulose + NADPH  (cytosol)

491. UPRTase, uracil phosphoribosyltransferase (furA) (r505)
   Uracil + 5-Phospho-alpha-D-ribose_1-diphosphate => UMP + Pyrophosphate  (cytosol)

492. Hypoxanthine_phosphoribosyltransferase (r522)
   Hypoxanthine + 5-Phospho-alpha-D-ribose_1-diphosphate => Pyrophosphate + IMP  (cytosol)

493. Inosine-5'-monophosphate_dehydrogenase (r440)
   IMP + NAD+ => NADH + Xanthosine_5'-phosphate  (cytosol)

494. 5'-nucleotidase_ (r471)
   Xanthosine_5'-phosphate + H2O => Orthophosphate + Xanthosine  (cytosol)

495. 5'-nucleotidase_ (r460)
   IMP + H2O => Orthophosphate + Inosine  (cytosol)

496. Purine nucleosidase/purine nucleoside hydrolase (r463)
   Inosine + H2O => Hypoxanthine + D-Ribose  (cytosol)

497. Inosine_kinase (r532)
   Inosine + ATP => IMP + ADP  (cytosol)

498. purine_nucleosidase (r461)
   IMP + H2O => Hypoxanthine + D-Ribose_5-phosphate  (cytosol)

499. NMN_nucleosidase (r557)
   Nicotinamide_D-ribonucleotide + H2O <=> D-Ribose_5-phosphate + Nicotinamide  (cytosol)

500. nicotinamidase (r546)
   Nicotinamide + H2O <=> Nicotinate + Ammonia  (cytosol)

501. Nicotinate_phosphoribosyltransferase (r547)
   Nicotinate + 5-Phospho-alpha-D-ribose_1-diphosphate => Nicotinate_D-ribonucleotide + Pyrophosphate  (cytosol)

502. Xanthine-guanine_phosphoribosyltransferase (r525)
   Xanthine + 5-Phospho-alpha-D-ribose_1-diphosphate => Xanthosine_5'-phosphate + Pyrophosphate  (cytosol)

503. Non_Enz (r526)
   5-Phospho-alpha-D-ribose_1-diphosphate + H2O => 5-Phosphoribosyl_monophosphate + Orthophosphate  (cytosol)

504. Non_Enz (r527)
   5-Phosphoribosyl_monophosphate + H2O => D-Ribose_1-phosphate + Orthophosphate  (cytosol)

505. Inosine_kinase (r533)
   Guanosine + ATP => GMP + ADP  (cytosol)

506. Xanthine dehydrogenase (purine hydroxylase I) (r473)
   Xanthine + NAD+ + H2O <=> Ureate + NADH  (cytosol)

507. Adenosine_kinase (r531)
   Adenosine + ATP => AMP + ADP  (cytosol)

508. Diphthine_synthase (r364)
   S-Adenosyl-L-methionine, S-Adenosyl-L-methionine; Acylcarnitine + 2-(3-Carboxy-3-aminopropyl)-L-histidine => S-Adenosyl-L-homocysteine + 2-[3-Carboxy-3-(methylammonio)propyl]-L-histidine  (cytosol)

509. urease (r912)
   Urea + H2O => Carbon_dioxide + 2 Ammonia  (cytosol)

510. 3-oxoacyl-[acyl-carrier-protein]_reductase (r569)
   3-oxohexanoyl-[acyl-carrier_protein] + NADPH <=> 3-hydroxyhexanoyl-[acyl-carrier_protein] + NADP+  (cytosol)

511. Fatty-acid_synthase (r570)
   3-hydroxyhexanoyl-[acyl-carrier_protein] <=> Hex-2-enoyl-[acyl-carrier_protein] + H2O  (cytosol)

512. Enoyl-ACP_reductase (r571)
   Hex-2-enoyl-[acyl-carrier_protein] + NADPH <=> Hexanoyl-[acyl-carrier_protein] + NADP+  (cytosol)

513. 3-oxoacyl-[acyl-carrier-protein]_synthase (r573)
   Hexanoyl-[acyl-carrier_protein] + Malonyl-[acyl-carrier_protein] => 3-oxooctanoyl-[acyl-carrier_protein] + Carbon_dioxide + Acyl-carrier_protein  (cytosol)

514. 3-oxoacyl-[acyl-carrier-protein]_reductase (r574)
   3-oxooctanoyl-[acyl-carrier_protein] + NADPH <=> 3-hydroxyoctanoyl-[acyl-carrier_protein] + NADP+  (cytosol)

515. Fatty-acid_synthase (r575)
   3-hydroxyoctanoyl-[acyl-carrier_protein] <=> Oct-2-enoyl-[acyl-carrier_protein] + H2O  (cytosol)

516. Enoyl-ACP_reductase (r576)
   Oct-2-enoyl-[acyl-carrier_protein] + NADPH <=> Octanoyl-[acyl-carrier_protein] + NADP+  (cytosol)

517. 3-oxoacyl-[acyl-carrier-protein]_synthase (r578)
   Octanoyl-[acyl-carrier_protein] + Malonyl-[acyl-carrier_protein] => 3-oxodecanoyl-[acyl-carrier_protein] + Carbon_dioxide + Acyl-carrier_protein  (cytosol)

518. 3-oxoacyl-[acyl-carrier-protein]_reductase (r579)
   3-oxodecanoyl-[acyl-carrier_protein] + NADPH <=> 3-hydroxydecanoyl-[acyl-carrier_protein] + NADP+  (cytosol)

519. Fatty-acid_synthase (r580)
   3-hydroxydecanoyl-[acyl-carrier_protein] <=> Dec-2-enoyl-[acyl-carrier_protein] + H2O  (cytosol)

520. Enoyl-ACP_reductase (r581)
   Dec-2-enoyl-[acyl-carrier_protein] + NADPH <=> Decanoyl-[acyl-carrier_protein] + NADP+  (cytosol)

521. 3-oxoacyl-[acyl-carrier-protein]_synthase (r583)
   Decanoyl-[acyl-carrier_protein] + Malonyl-[acyl-carrier_protein] => 3-oxododecanoyl-[acyl-carrier_protein] + Carbon_dioxide + Acyl-carrier_protein  (cytosol)

522. 3-oxoacyl-[acyl-carrier-protein]_reductase (r584)
   3-oxododecanoyl-[acyl-carrier_protein] + NADPH <=> 3-hydroxydodecanoyl-[acyl-carrier_protein] + NADP+  (cytosol)

523. Fatty-acid_synthase (r585)
   3-hydroxydodecanoyl-[acyl-carrier_protein] <=> Dodec-2-enoyl-[acyl-carrier_protein] + H2O  (cytosol)

524. Enoyl-ACP_reductase (r586)
   Dodec-2-enoyl-[acyl-carrier_protein] + NADPH <=> Dodecanoyl-[acyl-carrier_protein] + NADP+  (cytosol)

525. 3-oxoacyl-[acyl-carrier-protein]_synthase (r588)
   Dodecanoyl-[acyl-carrier_protein] + Malonyl-[acyl-carrier_protein] => 3-oxotetradecanoyl-[acyl-carrier_protein] + Carbon_dioxide + Acyl-carrier_protein  (cytosol)

526. 3-oxoacyl-[acyl-carrier-protein]_reductase (r589)
   3-oxotetradecanoyl-[acyl-carrier_protein] + NADPH <=> 3-hydroxytetradecanoyl-[acyl-carrier_protein] + NADP+  (cytosol)

527. Long chain beta-hydroxypalmitoyl thioester dehydratase (r590)
   3-hydroxytetradecanoyl-[acyl-carrier_protein] <=> Tetradec-2-enoyl-[acyl-carrier_protein] + H2O  (cytosol)

528. Enoyl-ACP_reductase (r591)
   Tetradec-2-enoyl-[acyl-carrier_protein] + NADPH <=> Tetradecanoyl-[acyl-carrier_protein] + NADP+  (cytosol)

529. 3-oxoacyl-[acyl-carrier-protein]_synthase (r598)
   Tetradecanoyl-[acyl-carrier_protein] + Malonyl-[acyl-carrier_protein] => 3-oxohexadecanoyl-[acyl-carrier_protein] + Carbon_dioxide + Acyl-carrier_protein  (cytosol)

530. 3-oxoacyl-[acyl-carrier-protein]_reductase (r599)
   3-oxohexadecanoyl-[acyl-carrier_protein] + NADPH <=> 3-hydroxyhexadecanoyl-[acyl-carrier_protein] + NADP+  (cytosol)

531. Long chain beta-hydroxypalmitoyl thioester dehydratase (r600)
   3-hydroxyhexadecanoyl-[acyl-carrier_protein] <=> Hexadec-2-enoyl-[acyl-carrier_protein] + H2O  (cytosol)

532. Enoyl-ACP_reductase (r601)
   Hexadec-2-enoyl-[acyl-carrier_protein] + NADPH <=> Hexadecanoyl-[acyl-carrier_protein] + NADP+  (cytosol)

533. 3-oxoacyl-[acyl-carrier-protein]_synthase (r608)
   Hexadecanoyl-[acyl-carrier_protein] + Malonyl-[acyl-carrier_protein] => 3-oxooctadecanoyl-[acyl-carrier_protein] + Carbon_dioxide + Acyl-carrier_protein  (cytosol)

534. 3-oxoacyl-[acyl-carrier-protein]_reductase (r609)
   3-oxooctadecanoyl-[acyl-carrier_protein] + NADPH <=> 3-hydroxyoctadecanoyl-[acyl-carrier_protein] + NADP+  (cytosol)

535. Long chain beta-hydroxypalmitoyl thioester dehydratase (r610)
   3-hydroxyoctadecanoyl-[acyl-carrier_protein] <=> Octadec-2-enoyl-[acyl-carrier_protein] + H2O  (cytosol)

536. Enoyl-ACP_reductase (r611)
   Octadec-2-enoyl-[acyl-carrier_protein] + NADPH <=> Octadecanoyl-[acyl-carrier_protein] + NADP+  (cytosol)

537. 3-oxoacyl-[acyl-carrier-protein]_synthase (r618)
   Octadecanoyl-[acyl-carrier_protein] + Malonyl-[acyl-carrier_protein] => 3-oxoeicosanoyl-[acyl-carrier_protein] + Carbon_dioxide + Acyl-carrier_protein  (cytosol)

538. 3-oxoacyl-[acyl-carrier-protein]_reductase (r619)
   3-oxoeicosanoyl-[acyl-carrier_protein] + NADPH <=> 3-hydroxyeicosanoyl-[acyl-carrier_protein] + NADP+  (cytosol)

539. Long chain beta-hydroxypalmitoyl thioester dehydratase (r620)
   3-hydroxyeicosanoyl-[acyl-carrier_protein] <=> Eicos-2-enoyl-[acyl-carrier_protein] + H2O  (cytosol)

540. Enoyl-ACP_reductase (r621)
   Eicos-2-enoyl-[acyl-carrier_protein] + NADPH <=> Eicosanoyl-[acyl-carrier_protein] + NADP+  (cytosol)

541. Acyl-ACP-hydrolase (r955)
   Eicosanoyl-[acyl-carrier_protein] + H2O => Eicosanoate + Acyl-carrier_protein  (cytosol)

542. stearoyl-CoA_9-desaturase (r625)
   Octadecanoyl-[acyl-carrier_protein] + NADH + Oxygen <=> Octadecenoyl-[acyl-carrier_protein] + NAD+ + 2 H2O  (cytosol)

543. stearoyl-CoA_12-desaturase (r626)
   Octadecenoyl-[acyl-carrier_protein] + NADH + Oxygen <=> Octadecadienoyl-[acyl-carrier_protein] + NAD+ + 2 H2O  (cytosol)

544. stearoyl-CoA_15-desaturase (r627)
   Octadecadienoyl-[acyl-carrier_protein] + NADH + Oxygen <=> Octadecatrienoyl-[acyl-carrier_protein] + NAD+ + 2 H2O  (cytosol)

545. Acyl-ACP-hydrolase (r951)
   Octadecatrienoyl-[acyl-carrier_protein] + H2O => Octadecatrienoate + Acyl-carrier_protein  (cytosol)

546. Acyl-ACP-hydrolase (r950)
   Octadecadienoyl-[acyl-carrier_protein] + H2O => Octadecadienoate + Acyl-carrier_protein  (cytosol)

547. Acyl-ACP-hydrolase (r949)
   Octadecenoyl-[acyl-carrier_protein] + H2O => Octadecenoate + Acyl-carrier_protein  (cytosol)

548. Acyl-ACP-hydrolase (r948)
   Octadecanoyl-[acyl-carrier_protein] + H2O => Octadecanoate + Acyl-carrier_protein  (cytosol)

549. C160-CoA_9-desaturase (r628)
   Hexadecanoyl-[acyl-carrier_protein] + NADH + Oxygen <=> Hexadecenoyl-[acyl-carrier_protein] + NAD+ + 2 H2O  (cytosol)

550. C160-CoA_12-desaturase (r629)
   Hexadecenoyl-[acyl-carrier_protein] + NADH + Oxygen <=> Hexadecadienoyl-[acyl-carrier_protein] + NAD+ + 2 H2O  (cytosol)

551. Acyl-ACP-hydrolase (r946)
   Hexadecadienoyl-[acyl-carrier_protein] + H2O => Hexadecadienoate + Acyl-carrier_protein  (cytosol)

552. Acyl-ACP-hydrolase (r945)
   Hexadecenoyl-[acyl-carrier_protein] + H2O => Hexadecenoate + Acyl-carrier_protein  (cytosol)

553. Acyl-ACP-hydrolase (r944)
   Hexadecanoyl-[acyl-carrier_protein] + H2O => Hexadecanoate + Acyl-carrier_protein  (cytosol)

554. C160-CoA_9-desaturase (r630)
   Tetradecanoyl-[acyl-carrier_protein] + NADH + Oxygen <=> Tetradecenoyl-[acyl-carrier_protein] + NAD+ + 2 H2O  (cytosol)

555. Acyl-ACP-hydrolase (r942)
   Tetradecenoyl-[acyl-carrier_protein] + H2O => Tetradecenoate + Acyl-carrier_protein  (cytosol)

556. Acyl-ACP-hydrolase (r941)
   Tetradecanoyl-[acyl-carrier_protein] + H2O => Tetradecanoate + Acyl-carrier_protein  (cytosol)

557. Acyl-ACP-hydrolase (r940)
   Dodecanoyl-[acyl-carrier_protein] + H2O => Dodecanoate + Acyl-carrier_protein  (cytosol)

558. Acyl-ACP-hydrolase (r939)
   Decanoyl-[acyl-carrier_protein] + H2O => Decanoate + Acyl-carrier_protein  (cytosol)

559. Acyl-ACP-hydrolase (r938)
   Octanoyl-[acyl-carrier_protein] + H2O => Octanoate + Acyl-carrier_protein  (cytosol)

560. Acyl-ACP-hydrolase (r937)
   Hexanoyl-[acyl-carrier_protein] + H2O => Hexanoate + Acyl-carrier_protein  (cytosol)

561. Acyl-ACP-hydrolase (r936)
   Butanoyl-[acyl-carrier_protein] + H2O => Butanoate + Acyl-carrier_protein  (cytosol)

562. vanillin_dehydrogenase (r1271)
   Vanillin + NAD+ + H2O <=> Vanillate + NADH  (cytosol)

563. vanillate_decarboxylase (r1200)
   Vanillate => Guaiacol + Carbon_dioxide  (cytosol)

564. Alkaline_phosphatase (r166)
   6-Phospho-D-gluconate + H2O => D-Gluconate + Orthophosphate  (cytosol)

565. Gluconate_dehydratase (r170)
   D-Gluconate <=> 2-dehydro-3-deoxy-D-gluconate + H2O  (cytosol)

566. Acid phosphatase (aphA) (r167)
   6-Phospho-D-gluconate + H2O => D-Gluconate + Orthophosphate  (cytosol)

567. 6-phosphogluconate_dehydrogenase (r168)
   6-Phospho-D-gluconate + NADP+ <=> 6-phospho-2-dehydro-D-gluconate + NADPH  (cytosol)

568. 3-deoxy-7-phosphoheptulonate_synthase (r367)
   D-Erythrose_4-phosphate + Phosphoenolpyruvate + H2O => Orthophosphate + 2-Dehydro-3-deoxy-D-arabino-heptonate 7-phosphate  (cytosol)

569. Pentafunctional arom polypeptide (contains: 3-dehydroquinate synthase, 3-dehydroquinate dehydratase (3-dehydroquinase), shikimate 5-dehydrogenase, shikimate kinase, and EPSP synthase) (r368)
   2-Dehydro-3-deoxy-D-arabino-heptonate 7-phosphate => 3-Dehydroquinate + Orthophosphate  (cytosol)

570. Catabolic 3-dehydroquinase (3-dehydroquinate dehydratase) (r369)
   3-Dehydroquinate => 3-Dehydroshikimate + H2O  (cytosol)

571. Quinate_5-dehydrogenase (r371)
   3-Dehydroshikimate + NADH => Shikimate + NAD+  (cytosol)

572. Shikimate kinase I, II (r373)
   Shikimate + ATP => ADP + Shikimate_3-phosphate  (cytosol)

573. 3-phosphoshikimate-1-carboxyvinyltransferase (r374)
   Shikimate_3-phosphate + Phosphoenolpyruvate => 5-O-(1-Carboxyvinyl)-3-phosphoshikimate + Orthophosphate  (cytosol)

574. Chorismate_synthase (r375)
   5-O-(1-Carboxyvinyl)-3-phosphoshikimate => Orthophosphate + Chorismate  (cytosol)

575. Chorismate_mutase (r376)
   Chorismate => Prephenate  (cytosol)

576. Prephenate_dehydratase (r377)
   Prephenate => Carbon_dioxide + H2O + Phenylpyruvate  (cytosol)

577. Phenylpyruvate_decarboxylase (r386)
   Phenylpyruvate => Phenylacetaldehyde + Carbon_dioxide  (cytosol)

578. Phenylacetaldehyde_dehydrogenase (r387)
   Phenylacetaldehyde + NAD+ + H2O <=> Phenylacetate + NADH  (cytosol)

579. Phenylacetate_2-hydroxylase (r388)
   Phenylacetate + Oxygen + NADPH => 2-hydroxyphenylacetic_acid + H2O + NADP+  (cytosol)

580. 2-Phenylacetate_5-hydroxylase (r389)
   2-hydroxyphenylacetic_acid + Oxygen + NADPH => Homogentisate + H2O + NADP+  (cytosol)

581. Homogentisate_oxygenase (r390)
   Homogentisate + Oxygen <=> maleylacetoacetate  (cytosol)

582. Maleylacetoacetate_isomerase (r391)
   maleylacetoacetate <=> 4-Fumarylacetoacetate  (cytosol)

583. Fumarylacetoacetase (r392)
   4-Fumarylacetoacetate + H2O => Fumarate + Acetoacetate  (cytosol)

584. Homogentisate monooxidase (r980)
   Homogentisate + Oxygen => Gentisate_aldehyde + Carbon_dioxide + H2O  (cytosol)

585. r981
   Gentisate_aldehyde + H2O + Oxygen => Gentisate + Hydrogen_peroxide  (cytosol)

586. gentisate_1,2-dioxygenase (r982)
   Gentisate + Oxygen <=> 3-maleylpyruvate  (cytosol)

587. maleylpyruvate_isomerase (r983)
   3-maleylpyruvate <=> 3-fumarylpyruvate  (cytosol)

588. Phenylacetate_hydroxylase (r393)
   Phenylacetate + Oxygen + NADPH => 4-hydroxyphenylacetic_acid + H2O + NADP+  (cytosol)

589. 4-hydroxyphenylacetic acid monoxygenase (r394)
   4-hydroxyphenylacetic_acid + NADPH + Oxygen <=> 4-hydroxymandelate + H2O + NADP+  (cytosol)

590. 4-hydroxymandelate dehydrogenase (r395)
   4-hydroxymandelate + NADP+ => 4-hydroxybenzoylformic_acid + NADPH  (cytosol)

591. 4-hydroxybenzoylformic acid decarboxylase (r397)
   4-hydroxybenzoylformic_acid => 4-hydroxybenzaldehyde + Carbon_dioxide  (cytosol)

592. 4-hydroxymandelate dehydrogenase (r396)
   4-hydroxymandelate + NAD+ => 4-hydroxybenzoylformic_acid + NADH  (cytosol)

593. Prephenate dehydrogenase (NADP+) (r379)
   Prephenate + NADP+ => 3-(4-Hydroxyphenyl)pyruvate + Carbon_dioxide + NADPH  (cytosol)

594. 4-hydroxyphenylpyruvate_dioxygenase (r411)
   3-(4-Hydroxyphenyl)pyruvate + Oxygen => Homogentisate + Carbon_dioxide  (cytosol)

595. dehydroshikimate_dehydrogenase (r372)
   3-Dehydroshikimate + NADPH => Shikimate + NADP+  (cytosol)

596. Quinate_5-dehydrogenase (r370)
   Quinate + NAD+ <=> 3-Dehydroquinate + NADH  (cytosol)

597. Phosphoglycerate_dehydrogenase (r295)
   3-Phospho-D-glycerate + NAD+ => NADH + 3-Phosphonooxypyruvate  (cytosol)

598. Erythrulose_kinase (r138)
   D-Erythrose + ATP => D-Erythrose_4-phosphate + ADP  (cytosol)

599. Mannose-6-phosphate isomerase (r185)
   D-Mannose_6-phosphate <=> beta-D-Fructose_6-phosphate  (cytosol)

600. Mannitol-1-phosphate 5-dehydrogenase (r187)
   beta-D-Fructose_6-phosphate + NADH <=> D-Mannitol_1-phosphate + NAD+  (cytosol)

601. Mannitol-1-phosphatase (Mannitol-1-phosphate phosphatase) (r188)
   D-Mannitol_1-phosphate + H2O => D-Mannitol + Orthophosphate  (cytosol)

602. Mannitol 2-dehydrogenase (NADP+) (r189)
   D-Mannitol + NADP+ <=> D-Fructose + NADPH  (cytosol)

603. Sorbitol (glucitol) dehydrogenase (NAD+) (r197)
   D-Sorbitol + NAD+ <=> D-Fructose + NADH  (cytosol)

604. Mannitol_kinase (r190)
   D-Mannitol + ATP => D-Mannitol_1-phosphate + ADP  (cytosol)

605. 6-Phosphofructo-2-kinase (Phosphofructokinase 2) (r193)
   ATP + beta-D-Fructose_6-phosphate => ADP + D-Fructose_2,6-bisphosphate  (cytosol)

606. D-Fructose-2,6-bisphosphate_2-phosphohydrolase (r194)
   D-Fructose_2,6-bisphosphate + H2O => beta-D-Fructose_6-phosphate + Orthophosphate  (cytosol)

607. Isocitrate dehydrogenase (NADP+) (r35)
   Isocitrate + NADP+ => 2-Oxoglutarate + Carbon_dioxide + NADPH  (cytosol)

608. Malate dehydrogenase (NADP-specific) (malic enzyme) (r48c)
   (S)-Malate + NADP+ => Pyruvate + Carbon_dioxide + NADPH  (cytosol)

609. Oxalate_decarboxylase (r56)
   Oxalate => Formate + Carbon_dioxide  (extracellular_space)

610. Aldehyde dehydrogenase (NAD+) (r69)
   Propionaldehyde + NAD+ + H2O <=> Propanoate + NADH  (cytosol)

611. GTP cyclohydrolase I (r78)
   GTP + 2 H2O => Formate + 2-Amino-4-hydroxy-6-(erythro-1,2,3-trihydroxypropyl)-dihydropteridine_triphosphate  (cytosol)

612. Glycerophosphatase, alkaline phosphatase; nucleoside triphosphatase (r79)
   2-Amino-4-hydroxy-6-(erythro-1,2,3-trihydroxypropyl)-dihydropteridine_triphosphate => 2-Amino-4-hydroxy-6-(D-erythro-1,2,3-trihydroxypropyl)-7,8-dihydropteridine + 3 Orthophosphate  (cytosol)

613. Dihydroneopterin_aldolase (r80)
   2-Amino-4-hydroxy-6-(D-erythro-1,2,3-trihydroxypropyl)-7,8-dihydropteridine => 2-Amino-4-hydroxy-6-hydroxymethyl-7,8-dihydropteridine + Glycolaldehyde  (cytosol)

614. 6-Hydroxymethyl-7,8 dihydropterin pyrophosphokinase (r81)
   2-Amino-4-hydroxy-6-hydroxymethyl-7,8-dihydropteridine + ATP => AMP + 2-Amino-7,8-dihydro-4-hydroxy-6-(diphosphooxymethyl)pteridine  (cytosol)

615. Glycolaldehyde_dehydrogenase (r991)
   Glycolaldehyde + NAD+ + H2O <=> Glycolate + NADH  (cytosol)

616. Glycolate_oxidase (r992)
   Glycolate + Oxygen => Glyoxylate + Hydrogen_peroxide  (cytosol)

617. Formate-dihydrofolate ligase (10-Formyltetrahydrofolate synthetase, FTHFS) (Trifunctional) (r89)
   ATP + Formate + Tetrahydrofolate => ADP + Orthophosphate + 10-Formyltetrahydrofolate  (mitochondrion)

618. Methenyltetrahydrofolate cyclohydrolase (Trifunctional) (r90)
   10-Formyltetrahydrofolate <=> 5,10-Methenyltetrahydrofolate + Water_(mitochondria)  (mitochondrion)

619. Pyruvate_carboxylase (r20)
   ATP + Pyruvate + Water_(mitochondria) + Carbon_dioxide => ADP + Orthophosphate + Oxaloacetate  (mitochondrion)

620. Citrate synthase (citA) (r31)
   Acetyl coenzyme A + Water_(mitochondria) + Oxaloacetate <=> Citrate + Coenzyme_A  (mitochondrion)

621. Aconitate_hydratase (r32)
   Citrate <=> cis-Aconitate + Water_(mitochondria)  (mitochondrion)

622. Aconitate_hydratase (r33)
   cis-Aconitate + Water_(mitochondria) <=> Isocitrate  (mitochondrion)

623. Isocitrate dehydrogenase (icdA) (NADP+) (r34)
   Isocitrate + NADP+ => 2-Oxoglutarate + Carbon_dioxide + NADPH  (mitochondrion)

624. alpha-ketoglutarate_dehydrogenase (r36a)
   2-Oxoglutarate + (thiamine diphosphate)-alpha-ketoglutarate dehydrogenase => Alpha-ketoglutarate bound to alpha-ketoglutarate dehydrogenase + Carbon_dioxide  (mitochondrion)

625. Dihydrolipoamide S-succinyl transferase (r36b)
   Alpha-ketoglutarate bound to alpha-ketoglutarate dehydrogenase + (LipS2)-dihydrolipoyl_transsuccinylase => Alpha-ketoglutarate bound to dihydrolipoyl transsuccinylase + (thiamine diphosphate)-alpha-ketoglutarate dehydrogenase  (mitochondrion)

626. Dihydrolipoamide_dehydrogenase (r36c)
   Alpha-ketoglutarate bound to dihydrolipoyl transsuccinylase + Coenzyme_A + NAD+ <=> (LipS2)-dihydrolipoyl_transsuccinylase + Succinyl coenzyme A + NADH  (mitochondrion)

627. Succinate CoA ligase (GDP forming) (r38)
   GDP + Orthophosphate + Succinyl coenzyme A <=> GTP + Succinate + Coenzyme_A  (mitochondrion)

628. ATP:citrate oxaloacetate-lyase ((pro-3S)-CH2COO- ->acetyl-CoA) (ATP-dephosphorylating) mitochondrial (r50m)
   ATP + Citrate + Coenzyme_A => ADP + Orthophosphate + Acetyl coenzyme A + Oxaloacetate  (mitochondrion)

629. Dihydrolipoamide S-acetyltransferase and lipoamide dehydrogenase (r56b)
   Coenzyme_A + S-Acetyldihydrolipoamide + NAD+ <=> Acetyl coenzyme A + Lipoamide + NADH  (mitochondrion)

630. Acetyl-CoA_hydrolase (r121)
   Acetyl coenzyme A + Water_(mitochondria) => Coenzyme_A + Acetate  (mitochondrion)

631. Acetyl-CoA_synthase (r120)
   Acetate + Coenzyme_A + ATP => AMP + Pyrophosphate + Acetyl coenzyme A  (mitochondrion)

632. 3-ketoacyl-CoA_thiolase (r970)
   3-oxoadipyl-CoA + Coenzyme_A <=> Acetyl coenzyme A + Succinyl coenzyme A  (mitochondrion)

633. Amino-acid_N-acetyltransferase (r277)
   L-Glutamate + Acetyl coenzyme A => Coenzyme_A + N-Acetyl-L-glutamate  (mitochondrion)

634. Propanoate:CoA ligase (AMP-forming) (r70)
   ATP + Propanoate + Coenzyme_A <=> AMP + Pyrophosphate + Propanoyl-CoA  (mitochondrion)

635. 2-Methylcitrate_synthase (r71)
   Propanoyl-CoA + Water_(mitochondria) + Oxaloacetate <=> 2-methyl_citrate + Coenzyme_A  (mitochondrion)

636. 2-methylcitrate_hydrolyase (r72)
   2-methyl_citrate <=> 2-methyl_aconitate + Water_(mitochondria)  (mitochondrion)

637. 2-methylisocitrate_dehydratase (r73)
   2-methyl_aconitate + Water_(mitochondria) <=> 2-methyl_isocitrate  (mitochondrion)

638. 2-methylisocitrate_lyase (r74)
   2-methyl_isocitrate <=> Pyruvate + Succinate  (mitochondrion)

639. Pyruvate dehydrogenase (lipoamide) (r56a)
   Pyruvate + Lipoamide => S-Acetyldihydrolipoamide + Carbon_dioxide  (mitochondrion)

640. Aminomethyltransferase (2.1.2.10, 1.4.4.2 and 1.8.1.4 lumped) (r308a)
   Glycine + H-protein-lipoyllysine <=> H-protein-S-aminomethyldihydrolipoyllysine + Carbon_dioxide  (mitochondrion)

641. Homoisocitrate_dehydrogenase (r353)
   Homoisocitrate + NAD+ <=> Oxaloglutarate + Carbon_dioxide + NADH  (mitochondrion)

642. Non enzymatic reaction (NE3)
   Oxaloglutarate <=> Carbon_dioxide + 2-Oxoadipate  (mitochondrion)

643. 2-aminoadipate_transaminase (r346)
   2-Oxoadipate + L-Glutamate <=> 2-aminoadipate + 2-Oxoglutarate  (mitochondrion)

644. 4-Aminobutyrate_transaminase (r76)
   4-Aminobutanoate + 2-Oxoglutarate => Succinate-semialdehyde + L-Glutamate  (mitochondrion)

645. Glutamate_decarboxylase (r75)
   L-Glutamate => 4-Aminobutanoate + Carbon_dioxide  (mitochondrion)

646. Alanine_transaminase (r259m)
   Pyruvate + L-Glutamate <=> 2-Oxoglutarate + L-Alanine  (mitochondrion)

647. Aspartate_transaminase (r258m)
   Oxaloacetate + L-Glutamate <=> L-Aspartate + 2-Oxoglutarate  (mitochondrion)

648. Branched chain amino acid aminotransferase (r331)
   (R)-2-Oxoisovalerate + L-Glutamate <=> 2-Oxoglutarate + L-Valine  (mitochondrion)

649. Branched chain amino acid aminotransferase (r339)
   3-Carboxy-4-methyl-2-oxopentanoate + L-Glutamate <=> 2-Oxoglutarate + L-Leucine  (mitochondrion)

650. Branched chain amino acid aminotransferase (r335)
   3-Methyl-2-oxobutanoate + L-Glutamate <=> 2-Oxoglutarate + L-Isoleucine  (mitochondrion)

651. Homocitrate_synthase (r341)
   Acetyl coenzyme A + Water_(mitochondria) + 2-Oxoglutarate => 2-Hydroxybutane-1,2,4-tricarboxylate + Coenzyme_A  (mitochondrion)

652. Carnitine_O-acetyltransferase (r720)
   Dodecanoyl-carnitine + Coenzyme_A <=> Carnitine + Dodecanoyl-CoA  (mitochondrion)

653. Long-chain-acyl-CoA_dehydrogenase (r771)
   Dodecanoyl-CoA + FAD => Dodec-2-enoyl-CoA + FADH2  (mitochondrion)

654. Enoyl-CoA_hydratase (r773)
   Dodec-2-enoyl-CoA + Water_(mitochondria) <=> 3-hydroxydodecanoyl-CoA  (mitochondrion)

655. 3-hydroxyacyl-CoA_dehydrogenase (r774)
   3-hydroxydodecanoyl-CoA + NAD+ <=> 3-oxododecanoyl-CoA + NADH  (mitochondrion)

656. 3-ketoacyl-CoA_thiolase (r775)
   3-oxododecanoyl-CoA + Coenzyme_A => Acetyl coenzyme A + Decanoyl-CoA  (mitochondrion)

657. Alpha-isopropylmalate synthase (2-isopropylmalate synthase) (r337)
   (R)-2-Oxoisovalerate + Acetyl coenzyme A + Water_(mitochondria) => Coenzyme_A + 2-Isopropylmalate  (mitochondrion)

658. Carnitine_O-acetyltransferase (r721)
   Tetradecanoyl-carnitine + Coenzyme_A <=> Carnitine + Tetradecanoyl-CoA  (mitochondrion)

659. Long-chain-acyl-CoA_dehydrogenase (r766)
   Tetradecanoyl-CoA + FAD => Tetradec-2-enoyl-CoA + FADH2  (mitochondrion)

660. Enoyl-CoA_hydratase (r768)
   Tetradec-2-enoyl-CoA + Water_(mitochondria) <=> 3-hydroxytetradecanoyl-CoA  (mitochondrion)

661. 3-hydroxyacyl-CoA_dehydrogenase (r769)
   3-hydroxytetradecanoyl-CoA + NAD+ <=> 3-oxotetradecanoyl-CoA + NADH  (mitochondrion)

662. 3-ketoacyl-CoA_thiolase (r770)
   3-oxotetradecanoyl-CoA + Coenzyme_A => Acetyl coenzyme A + Dodecanoyl-CoA  (mitochondrion)

663. Acyl-CoA_dehydrogenase (r772)
   Dodecanoyl-CoA + FAD => Dodec-2-enoyl-CoA + FADH2  (mitochondrion)

664. Acyl-CoA_dehydrogenase (r767)
   Tetradecanoyl-CoA + FAD => Tetradec-2-enoyl-CoA + FADH2  (mitochondrion)

665. Carnitine_O-acetyltransferase (r722)
   Tetradecenoyl-carnitine + Coenzyme_A <=> Carnitine + Tetradecenoyl-CoA  (mitochondrion)

666. Carnitine_O-acetyltransferase (r723)
   Pentadecanoyl-carnitine + Coenzyme_A <=> Carnitine + Pentadecanoyl-CoA  (mitochondrion)

667. Long-chain-acyl-CoA_dehydrogenase (r761)
   Pentadecanoyl-CoA + FAD => Pentadec-2-enoyl-CoA + FADH2  (mitochondrion)

668. Enoyl-CoA_hydratase (r763)
   Pentadec-2-enoyl-CoA + Water_(mitochondria) <=> 3-hydroxypentadecanoyl-CoA  (mitochondrion)

669. 3-hydroxyacyl-CoA_dehydrogenase (r764)
   3-hydroxypentadecanoyl-CoA + NAD+ <=> 3-oxopentadecanoyl-CoA + NADH  (mitochondrion)

670. 3-ketoacyl-CoA_thiolase (r765)
   3-oxopentadecanoyl-CoA + Coenzyme_A => Acetyl coenzyme A + Tridecanoyl-CoA  (mitochondrion)

671. Long-chain-acyl-CoA_dehydrogenase (r593)
   Tridecanoyl-CoA + FAD => Tridec-2-enoyl-CoA + FADH2  (mitochondrion)

672. Enoyl-CoA_hydratase (r595)
   Tridec-2-enoyl-CoA + Water_(mitochondria) <=> 3-hydroxytridecanoyl-CoA  (mitochondrion)

673. 3-hydroxyacyl-CoA_dehydrogenase (r596)
   3-hydroxytridecanoyl-CoA + NAD+ <=> 3-oxotridecanoyl-CoA + NADH  (mitochondrion)

674. 3-ketoacyl-CoA_thiolase (r597)
   3-oxotridecanoyl-CoA + Coenzyme_A => Acetyl coenzyme A + Undecanoyl-CoA  (mitochondrion)

675. Long-chain-acyl-CoA_dehydrogenase (r603)
   Undecanoyl-CoA + FAD => Undec-2-enoyl-CoA + FADH2  (mitochondrion)

676. Enoyl-CoA_hydratase (r605)
   Undec-2-enoyl-CoA + Water_(mitochondria) <=> 3-hydroxyundecanoyl-CoA  (mitochondrion)

677. 3-hydroxyacyl-CoA_dehydrogenase (r606)
   3-hydroxyundecanoyl-CoA + NAD+ <=> 3-oxoundecanoyl-CoA + NADH  (mitochondrion)

678. 3-ketoacyl-CoA_thiolase (r607)
   3-oxoundecanoyl-CoA + Coenzyme_A => Acetyl coenzyme A + Nonanoyl-CoA  (mitochondrion)

679. Acyl-CoA_dehydrogenase (r613)
   Nonanoyl-CoA + FAD => Non-2-enoyl-CoA + FADH2  (mitochondrion)

680. Enoyl-CoA_hydratase (r614)
   Non-2-enoyl-CoA + Water_(mitochondria) <=> 3-hydroxynonanoyl-CoA  (mitochondrion)

681. 3-hydroxyacyl-CoA_dehydrogenase (r615)
   3-hydroxynonanoyl-CoA + NAD+ <=> 3-oxononanoyl-CoA + NADH  (mitochondrion)

682. 3-ketoacyl-CoA_thiolase (r616)
   3-oxononanoyl-CoA + Coenzyme_A => Acetyl coenzyme A + Heptanoyl-CoA  (mitochondrion)

683. Acyl-CoA_dehydrogenase (r673)
   Heptanoyl-CoA + FAD => Hept-2-enoyl-CoA + FADH2  (mitochondrion)

684. Enoyl-CoA_hydratase (r674)
   Hept-2-enoyl-CoA + Water_(mitochondria) <=> 3-hydroxyheptanoyl-CoA  (mitochondrion)

685. 3-hydroxyacyl-CoA_dehydrogenase (r675)
   3-hydroxyheptanoyl-CoA + NAD+ <=> 3-oxoheptanoyl-CoA + NADH  (mitochondrion)

686. 3-ketoacyl-CoA_thiolase (r676)
   3-oxoheptanoyl-CoA + Coenzyme_A => Acetyl coenzyme A + Pentanoyl-CoA  (mitochondrion)

687. Acyl-CoA_dehydrogenase (r694)
   Pentanoyl-CoA + FAD => Pent-2-enoyl-CoA + FADH2  (mitochondrion)

688. Enoyl-CoA_hydratase (r695)
   Pent-2-enoyl-CoA + Water_(mitochondria) <=> 3-hydroxypentanoyl-CoA  (mitochondrion)

689. 3-hydroxyacyl-CoA_dehydrogenase (r696)
   3-hydroxypentanoyl-CoA + NAD+ <=> 3-oxopentanoyl-CoA + NADH  (mitochondrion)

690. 3-ketoacyl-CoA_thiolase (r697)
   3-oxopentanoyl-CoA + Coenzyme_A => Acetyl coenzyme A + Propanoyl-CoA  (mitochondrion)

691. Acyl-CoA_dehydrogenase (r604)
   Undecanoyl-CoA + FAD => Undec-2-enoyl-CoA + FADH2  (mitochondrion)

692. Acyl-CoA_dehydrogenase (r594)
   Tridecanoyl-CoA + FAD => Tridec-2-enoyl-CoA + FADH2  (mitochondrion)

693. Acyl-CoA_dehydrogenase (r762)
   Pentadecanoyl-CoA + FAD => Pentadec-2-enoyl-CoA + FADH2  (mitochondrion)